One subsystem of ecModel_batch (SysBioChalmers/EnzymeConstrained_humanModels), a genome-scale metabolic model of Homo sapiens: 547 reactions and 5 genes (part 4 of 4).

reaction | equation | compartment | EC | gene rule | PMID
(No3) | 0.0095785 prot_P33121 [extracellular] + pmet_HMR_2987 [endoplasmic reticulum] -> (6Z,9Z,12Z,15Z,18Z,21Z)-tetracosahexaenoyl-CoA [endoplasmic reticulum] + AMP [endoplasmic reticulum] + PPi [endoplasmic reticulum] | several | - | ACSL1 | -
(No4) | 0.0095785 prot_Q9ULC5 [extracellular] + pmet_HMR_2987 [endoplasmic reticulum] -> (6Z,9Z,12Z,15Z,18Z,21Z)-tetracosahexaenoyl-CoA [endoplasmic reticulum] + AMP [endoplasmic reticulum] + PPi [endoplasmic reticulum] | several | - | ACSL5 | -
(arm) | (4Z,7Z,10Z,13Z,16Z,19Z)-docosahexaenoyl-CoA + AMP + PPi -> pmet_HMR_2988 | endoplasmic reticulum | - | ACSL4 or ACSL3 or ACSL1 or ACSL5 | -
(No1) | 0.00023148 prot_O60488 [extracellular] + pmet_HMR_2988 [endoplasmic reticulum] -> ATP [endoplasmic reticulum] + CoA [endoplasmic reticulum] + DHA [endoplasmic reticulum] | several | - | ACSL4 | -
(reversible) (arm) | ATP + CoA + DHA -> pmet_HMR_2988_REV | endoplasmic reticulum | - | ACSL4 or ACSL3 or ACSL1 or ACSL5 | -
(reversible) (No1) | 0.0095785 prot_O60488 [extracellular] + pmet_HMR_2988_REV [endoplasmic reticulum] -> (4Z,7Z,10Z,13Z,16Z,19Z)-docosahexaenoyl-CoA [endoplasmic reticulum] + AMP [endoplasmic reticulum] + PPi [endoplasmic reticulum] | several | - | ACSL4 | -
(reversible) (No2) | 0.0095785 prot_O95573 [extracellular] + pmet_HMR_2988_REV [endoplasmic reticulum] -> (4Z,7Z,10Z,13Z,16Z,19Z)-docosahexaenoyl-CoA [endoplasmic reticulum] + AMP [endoplasmic reticulum] + PPi [endoplasmic reticulum] | several | - | ACSL3 | -
(reversible) (No3) | 0.0095785 prot_P33121 [extracellular] + pmet_HMR_2988_REV [endoplasmic reticulum] -> (4Z,7Z,10Z,13Z,16Z,19Z)-docosahexaenoyl-CoA [endoplasmic reticulum] + AMP [endoplasmic reticulum] + PPi [endoplasmic reticulum] | several | - | ACSL1 | -
(reversible) (No4) | 0.0095785 prot_Q9ULC5 [extracellular] + pmet_HMR_2988_REV [endoplasmic reticulum] -> (4Z,7Z,10Z,13Z,16Z,19Z)-docosahexaenoyl-CoA [endoplasmic reticulum] + AMP [endoplasmic reticulum] + PPi [endoplasmic reticulum] | several | - | ACSL5 | -
(No2) | 0.00023148 prot_O95573 [extracellular] + pmet_HMR_2988 [endoplasmic reticulum] -> ATP [endoplasmic reticulum] + CoA [endoplasmic reticulum] + DHA [endoplasmic reticulum] | several | - | ACSL3 | -
(No3) | 0.00023148 prot_P33121 [extracellular] + pmet_HMR_2988 [endoplasmic reticulum] -> ATP [endoplasmic reticulum] + CoA [endoplasmic reticulum] + DHA [endoplasmic reticulum] | several | - | ACSL1 | -
(No4) | 0.00023148 prot_Q9ULC5 [extracellular] + pmet_HMR_2988 [endoplasmic reticulum] -> ATP [endoplasmic reticulum] + CoA [endoplasmic reticulum] + DHA [endoplasmic reticulum] | several | - | ACSL5 | -
(arm) | (11Z,14Z,17Z)-eicosatrienoic acid + ATP + CoA -> pmet_HMR_2989 | endoplasmic reticulum | - | ACSL4 or ACSL3 or ACSL1 or ACSL5 | -
(No1) | 0.0095785 prot_O60488 [extracellular] + pmet_HMR_2989 [endoplasmic reticulum] -> (11Z,14Z,17Z)-eicosatrienoyl-CoA [endoplasmic reticulum] + AMP [endoplasmic reticulum] + PPi [endoplasmic reticulum] | several | - | ACSL4 | -
(reversible) (arm) | (11Z,14Z,17Z)-eicosatrienoyl-CoA + AMP + PPi -> pmet_HMR_2989_REV | endoplasmic reticulum | - | ACSL4 or ACSL3 or ACSL1 or ACSL5 | -
(reversible) (No1) | 0.00023148 prot_O60488 [extracellular] + pmet_HMR_2989_REV [endoplasmic reticulum] -> (11Z,14Z,17Z)-eicosatrienoic acid [endoplasmic reticulum] + ATP [endoplasmic reticulum] + CoA [endoplasmic reticulum] | several | - | ACSL4 | -
(reversible) (No2) | 0.00023148 prot_O95573 [extracellular] + pmet_HMR_2989_REV [endoplasmic reticulum] -> (11Z,14Z,17Z)-eicosatrienoic acid [endoplasmic reticulum] + ATP [endoplasmic reticulum] + CoA [endoplasmic reticulum] | several | - | ACSL3 | -
(reversible) (No3) | 0.00023148 prot_P33121 [extracellular] + pmet_HMR_2989_REV [endoplasmic reticulum] -> (11Z,14Z,17Z)-eicosatrienoic acid [endoplasmic reticulum] + ATP [endoplasmic reticulum] + CoA [endoplasmic reticulum] | several | - | ACSL1 | -
(reversible) (No4) | 0.00023148 prot_Q9ULC5 [extracellular] + pmet_HMR_2989_REV [endoplasmic reticulum] -> (11Z,14Z,17Z)-eicosatrienoic acid [endoplasmic reticulum] + ATP [endoplasmic reticulum] + CoA [endoplasmic reticulum] | several | - | ACSL5 | -
(No2) | 0.0095785 prot_O95573 [extracellular] + pmet_HMR_2989 [endoplasmic reticulum] -> (11Z,14Z,17Z)-eicosatrienoyl-CoA [endoplasmic reticulum] + AMP [endoplasmic reticulum] + PPi [endoplasmic reticulum] | several | - | ACSL3 | -
(No3) | 0.0095785 prot_P33121 [extracellular] + pmet_HMR_2989 [endoplasmic reticulum] -> (11Z,14Z,17Z)-eicosatrienoyl-CoA [endoplasmic reticulum] + AMP [endoplasmic reticulum] + PPi [endoplasmic reticulum] | several | - | ACSL1 | -
(No4) | 0.0095785 prot_Q9ULC5 [extracellular] + pmet_HMR_2989 [endoplasmic reticulum] -> (11Z,14Z,17Z)-eicosatrienoyl-CoA [endoplasmic reticulum] + AMP [endoplasmic reticulum] + PPi [endoplasmic reticulum] | several | - | ACSL5 | -
(arm) | 13,16,19-docosatrienoic acid + ATP + CoA -> pmet_HMR_2990 | endoplasmic reticulum | - | ACSL4 or ACSL3 or ACSL1 or ACSL5 | -
(No1) | 0.0095785 prot_O60488 [extracellular] + pmet_HMR_2990 [endoplasmic reticulum] -> 13,16,19-docosatrienoyl-CoA [endoplasmic reticulum] + AMP [endoplasmic reticulum] + PPi [endoplasmic reticulum] | several | - | ACSL4 | -
(reversible) (arm) | 13,16,19-docosatrienoyl-CoA + AMP + PPi -> pmet_HMR_2990_REV | endoplasmic reticulum | - | ACSL4 or ACSL3 or ACSL1 or ACSL5 | -
(reversible) (No1) | 0.00023148 prot_O60488 [extracellular] + pmet_HMR_2990_REV [endoplasmic reticulum] -> 13,16,19-docosatrienoic acid [endoplasmic reticulum] + ATP [endoplasmic reticulum] + CoA [endoplasmic reticulum] | several | - | ACSL4 | -
(reversible) (No2) | 0.00023148 prot_O95573 [extracellular] + pmet_HMR_2990_REV [endoplasmic reticulum] -> 13,16,19-docosatrienoic acid [endoplasmic reticulum] + ATP [endoplasmic reticulum] + CoA [endoplasmic reticulum] | several | - | ACSL3 | -
(reversible) (No3) | 0.00023148 prot_P33121 [extracellular] + pmet_HMR_2990_REV [endoplasmic reticulum] -> 13,16,19-docosatrienoic acid [endoplasmic reticulum] + ATP [endoplasmic reticulum] + CoA [endoplasmic reticulum] | several | - | ACSL1 | -
(reversible) (No4) | 0.00023148 prot_Q9ULC5 [extracellular] + pmet_HMR_2990_REV [endoplasmic reticulum] -> 13,16,19-docosatrienoic acid [endoplasmic reticulum] + ATP [endoplasmic reticulum] + CoA [endoplasmic reticulum] | several | - | ACSL5 | -
(No2) | 0.0095785 prot_O95573 [extracellular] + pmet_HMR_2990 [endoplasmic reticulum] -> 13,16,19-docosatrienoyl-CoA [endoplasmic reticulum] + AMP [endoplasmic reticulum] + PPi [endoplasmic reticulum] | several | - | ACSL3 | -
(No3) | 0.0095785 prot_P33121 [extracellular] + pmet_HMR_2990 [endoplasmic reticulum] -> 13,16,19-docosatrienoyl-CoA [endoplasmic reticulum] + AMP [endoplasmic reticulum] + PPi [endoplasmic reticulum] | several | - | ACSL1 | -
(No4) | 0.0095785 prot_Q9ULC5 [extracellular] + pmet_HMR_2990 [endoplasmic reticulum] -> 13,16,19-docosatrienoyl-CoA [endoplasmic reticulum] + AMP [endoplasmic reticulum] + PPi [endoplasmic reticulum] | several | - | ACSL5 | -
(arm) | AMP + linoleoyl-CoA + PPi -> pmet_HMR_2991 | endoplasmic reticulum | - | ACSL4 or ACSL3 or ACSL1 or ACSL5 | -
(No1) | 0.00023148 prot_O60488 [extracellular] + pmet_HMR_2991 [endoplasmic reticulum] -> ATP [endoplasmic reticulum] + CoA [endoplasmic reticulum] + linoleate [endoplasmic reticulum] | several | - | ACSL4 | -
(reversible) (arm) | ATP + CoA + linoleate -> pmet_HMR_2991_REV | endoplasmic reticulum | - | ACSL4 or ACSL3 or ACSL1 or ACSL5 | -
(reversible) (No1) | 0.0095785 prot_O60488 [extracellular] + pmet_HMR_2991_REV [endoplasmic reticulum] -> AMP [endoplasmic reticulum] + linoleoyl-CoA [endoplasmic reticulum] + PPi [endoplasmic reticulum] | several | - | ACSL4 | -
(reversible) (No2) | 0.0095785 prot_O95573 [extracellular] + pmet_HMR_2991_REV [endoplasmic reticulum] -> AMP [endoplasmic reticulum] + linoleoyl-CoA [endoplasmic reticulum] + PPi [endoplasmic reticulum] | several | - | ACSL3 | -
(reversible) (No3) | 0.0095785 prot_P33121 [extracellular] + pmet_HMR_2991_REV [endoplasmic reticulum] -> AMP [endoplasmic reticulum] + linoleoyl-CoA [endoplasmic reticulum] + PPi [endoplasmic reticulum] | several | - | ACSL1 | -
(reversible) (No4) | 0.0095785 prot_Q9ULC5 [extracellular] + pmet_HMR_2991_REV [endoplasmic reticulum] -> AMP [endoplasmic reticulum] + linoleoyl-CoA [endoplasmic reticulum] + PPi [endoplasmic reticulum] | several | - | ACSL5 | -
(No2) | 0.00023148 prot_O95573 [extracellular] + pmet_HMR_2991 [endoplasmic reticulum] -> ATP [endoplasmic reticulum] + CoA [endoplasmic reticulum] + linoleate [endoplasmic reticulum] | several | - | ACSL3 | -
(No3) | 0.00023148 prot_P33121 [extracellular] + pmet_HMR_2991 [endoplasmic reticulum] -> ATP [endoplasmic reticulum] + CoA [endoplasmic reticulum] + linoleate [endoplasmic reticulum] | several | - | ACSL1 | -
(No4) | 0.00023148 prot_Q9ULC5 [extracellular] + pmet_HMR_2991 [endoplasmic reticulum] -> ATP [endoplasmic reticulum] + CoA [endoplasmic reticulum] + linoleate [endoplasmic reticulum] | several | - | ACSL5 | -
(arm) | AMP + gamma-linolenoyl-CoA + PPi -> pmet_HMR_2992 | endoplasmic reticulum | - | ACSL4 or ACSL3 or ACSL1 or ACSL5 | -
(No1) | 0.00023148 prot_O60488 [extracellular] + pmet_HMR_2992 [endoplasmic reticulum] -> ATP [endoplasmic reticulum] + CoA [endoplasmic reticulum] + gamma-linolenate [endoplasmic reticulum] | several | - | ACSL4 | -
(reversible) (arm) | ATP + CoA + gamma-linolenate -> pmet_HMR_2992_REV | endoplasmic reticulum | - | ACSL4 or ACSL3 or ACSL1 or ACSL5 | -
(reversible) (No1) | 0.0095785 prot_O60488 [extracellular] + pmet_HMR_2992_REV [endoplasmic reticulum] -> AMP [endoplasmic reticulum] + gamma-linolenoyl-CoA [endoplasmic reticulum] + PPi [endoplasmic reticulum] | several | - | ACSL4 | -
(reversible) (No2) | 0.0095785 prot_O95573 [extracellular] + pmet_HMR_2992_REV [endoplasmic reticulum] -> AMP [endoplasmic reticulum] + gamma-linolenoyl-CoA [endoplasmic reticulum] + PPi [endoplasmic reticulum] | several | - | ACSL3 | -
(reversible) (No3) | 0.0095785 prot_P33121 [extracellular] + pmet_HMR_2992_REV [endoplasmic reticulum] -> AMP [endoplasmic reticulum] + gamma-linolenoyl-CoA [endoplasmic reticulum] + PPi [endoplasmic reticulum] | several | - | ACSL1 | -
(reversible) (No4) | 0.0095785 prot_Q9ULC5 [extracellular] + pmet_HMR_2992_REV [endoplasmic reticulum] -> AMP [endoplasmic reticulum] + gamma-linolenoyl-CoA [endoplasmic reticulum] + PPi [endoplasmic reticulum] | several | - | ACSL5 | -
(No2) | 0.00023148 prot_O95573 [extracellular] + pmet_HMR_2992 [endoplasmic reticulum] -> ATP [endoplasmic reticulum] + CoA [endoplasmic reticulum] + gamma-linolenate [endoplasmic reticulum] | several | - | ACSL3 | -
(No3) | 0.00023148 prot_P33121 [extracellular] + pmet_HMR_2992 [endoplasmic reticulum] -> ATP [endoplasmic reticulum] + CoA [endoplasmic reticulum] + gamma-linolenate [endoplasmic reticulum] | several | - | ACSL1 | -
(No4) | 0.00023148 prot_Q9ULC5 [extracellular] + pmet_HMR_2992 [endoplasmic reticulum] -> ATP [endoplasmic reticulum] + CoA [endoplasmic reticulum] + gamma-linolenate [endoplasmic reticulum] | several | - | ACSL5 | -
(arm) | AMP + dihomo-gamma-linolenoyl-CoA + PPi -> pmet_HMR_2994 | endoplasmic reticulum | - | ACSL4 or ACSL3 or ACSL1 or ACSL5 | -
(No1) | 0.00023148 prot_O60488 [extracellular] + pmet_HMR_2994 [endoplasmic reticulum] -> ATP [endoplasmic reticulum] + CoA [endoplasmic reticulum] + dihomo-gamma-linolenate [endoplasmic reticulum] | several | - | ACSL4 | -
(reversible) (arm) | ATP + CoA + dihomo-gamma-linolenate -> pmet_HMR_2994_REV | endoplasmic reticulum | - | ACSL4 or ACSL3 or ACSL1 or ACSL5 | -
(reversible) (No1) | 0.0095785 prot_O60488 [extracellular] + pmet_HMR_2994_REV [endoplasmic reticulum] -> AMP [endoplasmic reticulum] + dihomo-gamma-linolenoyl-CoA [endoplasmic reticulum] + PPi [endoplasmic reticulum] | several | - | ACSL4 | -
(reversible) (No2) | 0.0095785 prot_O95573 [extracellular] + pmet_HMR_2994_REV [endoplasmic reticulum] -> AMP [endoplasmic reticulum] + dihomo-gamma-linolenoyl-CoA [endoplasmic reticulum] + PPi [endoplasmic reticulum] | several | - | ACSL3 | -
(reversible) (No3) | 0.0095785 prot_P33121 [extracellular] + pmet_HMR_2994_REV [endoplasmic reticulum] -> AMP [endoplasmic reticulum] + dihomo-gamma-linolenoyl-CoA [endoplasmic reticulum] + PPi [endoplasmic reticulum] | several | - | ACSL1 | -
(reversible) (No4) | 0.0095785 prot_Q9ULC5 [extracellular] + pmet_HMR_2994_REV [endoplasmic reticulum] -> AMP [endoplasmic reticulum] + dihomo-gamma-linolenoyl-CoA [endoplasmic reticulum] + PPi [endoplasmic reticulum] | several | - | ACSL5 | -
(No2) | 0.00023148 prot_O95573 [extracellular] + pmet_HMR_2994 [endoplasmic reticulum] -> ATP [endoplasmic reticulum] + CoA [endoplasmic reticulum] + dihomo-gamma-linolenate [endoplasmic reticulum] | several | - | ACSL3 | -
(No3) | 0.00023148 prot_P33121 [extracellular] + pmet_HMR_2994 [endoplasmic reticulum] -> ATP [endoplasmic reticulum] + CoA [endoplasmic reticulum] + dihomo-gamma-linolenate [endoplasmic reticulum] | several | - | ACSL1 | -
(No4) | 0.00023148 prot_Q9ULC5 [extracellular] + pmet_HMR_2994 [endoplasmic reticulum] -> ATP [endoplasmic reticulum] + CoA [endoplasmic reticulum] + dihomo-gamma-linolenate [endoplasmic reticulum] | several | - | ACSL5 | -
(arm) | AMP + arachidonyl-CoA + PPi -> pmet_HMR_2996 | endoplasmic reticulum | - | ACSL4 or ACSL3 or ACSL1 or ACSL5 | -
(No1) | 0.00023148 prot_O60488 [extracellular] + pmet_HMR_2996 [endoplasmic reticulum] -> arachidonate [endoplasmic reticulum] + ATP [endoplasmic reticulum] + CoA [endoplasmic reticulum] | several | - | ACSL4 | -
(reversible) (arm) | arachidonate + ATP + CoA -> pmet_HMR_2996_REV | endoplasmic reticulum | - | ACSL4 or ACSL3 or ACSL1 or ACSL5 | -
(reversible) (No1) | 0.0095785 prot_O60488 [extracellular] + pmet_HMR_2996_REV [endoplasmic reticulum] -> AMP [endoplasmic reticulum] + arachidonyl-CoA [endoplasmic reticulum] + PPi [endoplasmic reticulum] | several | - | ACSL4 | -
(reversible) (No2) | 0.0095785 prot_O95573 [extracellular] + pmet_HMR_2996_REV [endoplasmic reticulum] -> AMP [endoplasmic reticulum] + arachidonyl-CoA [endoplasmic reticulum] + PPi [endoplasmic reticulum] | several | - | ACSL3 | -
(reversible) (No3) | 0.0095785 prot_P33121 [extracellular] + pmet_HMR_2996_REV [endoplasmic reticulum] -> AMP [endoplasmic reticulum] + arachidonyl-CoA [endoplasmic reticulum] + PPi [endoplasmic reticulum] | several | - | ACSL1 | -
(reversible) (No4) | 0.0095785 prot_Q9ULC5 [extracellular] + pmet_HMR_2996_REV [endoplasmic reticulum] -> AMP [endoplasmic reticulum] + arachidonyl-CoA [endoplasmic reticulum] + PPi [endoplasmic reticulum] | several | - | ACSL5 | -
(No2) | 0.00023148 prot_O95573 [extracellular] + pmet_HMR_2996 [endoplasmic reticulum] -> arachidonate [endoplasmic reticulum] + ATP [endoplasmic reticulum] + CoA [endoplasmic reticulum] | several | - | ACSL3 | -
(No3) | 0.00023148 prot_P33121 [extracellular] + pmet_HMR_2996 [endoplasmic reticulum] -> arachidonate [endoplasmic reticulum] + ATP [endoplasmic reticulum] + CoA [endoplasmic reticulum] | several | - | ACSL1 | -
(No4) | 0.00023148 prot_Q9ULC5 [extracellular] + pmet_HMR_2996 [endoplasmic reticulum] -> arachidonate [endoplasmic reticulum] + ATP [endoplasmic reticulum] + CoA [endoplasmic reticulum] | several | - | ACSL5 | -
(arm) | (7Z,10Z,13Z,16Z)-docosatetraenoyl-CoA + AMP + PPi -> pmet_HMR_2998 | endoplasmic reticulum | - | ACSL4 or ACSL3 or ACSL1 or ACSL5 | -
(No1) | 0.00023148 prot_O60488 [extracellular] + pmet_HMR_2998 [endoplasmic reticulum] -> adrenic acid [endoplasmic reticulum] + ATP [endoplasmic reticulum] + CoA [endoplasmic reticulum] | several | - | ACSL4 | -
(reversible) (arm) | adrenic acid + ATP + CoA -> pmet_HMR_2998_REV | endoplasmic reticulum | - | ACSL4 or ACSL3 or ACSL1 or ACSL5 | -
(reversible) (No1) | 0.0095785 prot_O60488 [extracellular] + pmet_HMR_2998_REV [endoplasmic reticulum] -> (7Z,10Z,13Z,16Z)-docosatetraenoyl-CoA [endoplasmic reticulum] + AMP [endoplasmic reticulum] + PPi [endoplasmic reticulum] | several | - | ACSL4 | -
(reversible) (No2) | 0.0095785 prot_O95573 [extracellular] + pmet_HMR_2998_REV [endoplasmic reticulum] -> (7Z,10Z,13Z,16Z)-docosatetraenoyl-CoA [endoplasmic reticulum] + AMP [endoplasmic reticulum] + PPi [endoplasmic reticulum] | several | - | ACSL3 | -
(reversible) (No3) | 0.0095785 prot_P33121 [extracellular] + pmet_HMR_2998_REV [endoplasmic reticulum] -> (7Z,10Z,13Z,16Z)-docosatetraenoyl-CoA [endoplasmic reticulum] + AMP [endoplasmic reticulum] + PPi [endoplasmic reticulum] | several | - | ACSL1 | -
(reversible) (No4) | 0.0095785 prot_Q9ULC5 [extracellular] + pmet_HMR_2998_REV [endoplasmic reticulum] -> (7Z,10Z,13Z,16Z)-docosatetraenoyl-CoA [endoplasmic reticulum] + AMP [endoplasmic reticulum] + PPi [endoplasmic reticulum] | several | - | ACSL5 | -
(No2) | 0.00023148 prot_O95573 [extracellular] + pmet_HMR_2998 [endoplasmic reticulum] -> adrenic acid [endoplasmic reticulum] + ATP [endoplasmic reticulum] + CoA [endoplasmic reticulum] | several | - | ACSL3 | -
(No3) | 0.00023148 prot_P33121 [extracellular] + pmet_HMR_2998 [endoplasmic reticulum] -> adrenic acid [endoplasmic reticulum] + ATP [endoplasmic reticulum] + CoA [endoplasmic reticulum] | several | - | ACSL1 | -
(No4) | 0.00023148 prot_Q9ULC5 [extracellular] + pmet_HMR_2998 [endoplasmic reticulum] -> adrenic acid [endoplasmic reticulum] + ATP [endoplasmic reticulum] + CoA [endoplasmic reticulum] | several | - | ACSL5 | -
(arm) | (9Z,12Z,15Z,18Z)-TTA + ATP + CoA -> pmet_HMR_2999 | endoplasmic reticulum | - | ACSL4 or ACSL3 or ACSL1 or ACSL5 | -
(No1) | 0.0095785 prot_O60488 [extracellular] + pmet_HMR_2999 [endoplasmic reticulum] -> (9Z,12Z,15Z,18Z)-tetracosatetraenoyl-CoA [endoplasmic reticulum] + AMP [endoplasmic reticulum] + PPi [endoplasmic reticulum] | several | - | ACSL4 | -
(reversible) (arm) | (9Z,12Z,15Z,18Z)-tetracosatetraenoyl-CoA + AMP + PPi -> pmet_HMR_2999_REV | endoplasmic reticulum | - | ACSL4 or ACSL3 or ACSL1 or ACSL5 | -
(reversible) (No1) | 0.00023148 prot_O60488 [extracellular] + pmet_HMR_2999_REV [endoplasmic reticulum] -> (9Z,12Z,15Z,18Z)-TTA [endoplasmic reticulum] + ATP [endoplasmic reticulum] + CoA [endoplasmic reticulum] | several | - | ACSL4 | -
(reversible) (No2) | 0.00023148 prot_O95573 [extracellular] + pmet_HMR_2999_REV [endoplasmic reticulum] -> (9Z,12Z,15Z,18Z)-TTA [endoplasmic reticulum] + ATP [endoplasmic reticulum] + CoA [endoplasmic reticulum] | several | - | ACSL3 | -
(reversible) (No3) | 0.00023148 prot_P33121 [extracellular] + pmet_HMR_2999_REV [endoplasmic reticulum] -> (9Z,12Z,15Z,18Z)-TTA [endoplasmic reticulum] + ATP [endoplasmic reticulum] + CoA [endoplasmic reticulum] | several | - | ACSL1 | -
(reversible) (No4) | 0.00023148 prot_Q9ULC5 [extracellular] + pmet_HMR_2999_REV [endoplasmic reticulum] -> (9Z,12Z,15Z,18Z)-TTA [endoplasmic reticulum] + ATP [endoplasmic reticulum] + CoA [endoplasmic reticulum] | several | - | ACSL5 | -
(No2) | 0.0095785 prot_O95573 [extracellular] + pmet_HMR_2999 [endoplasmic reticulum] -> (9Z,12Z,15Z,18Z)-tetracosatetraenoyl-CoA [endoplasmic reticulum] + AMP [endoplasmic reticulum] + PPi [endoplasmic reticulum] | several | - | ACSL3 | -
(No3) | 0.0095785 prot_P33121 [extracellular] + pmet_HMR_2999 [endoplasmic reticulum] -> (9Z,12Z,15Z,18Z)-tetracosatetraenoyl-CoA [endoplasmic reticulum] + AMP [endoplasmic reticulum] + PPi [endoplasmic reticulum] | several | - | ACSL1 | -
(No4) | 0.0095785 prot_Q9ULC5 [extracellular] + pmet_HMR_2999 [endoplasmic reticulum] -> (9Z,12Z,15Z,18Z)-tetracosatetraenoyl-CoA [endoplasmic reticulum] + AMP [endoplasmic reticulum] + PPi [endoplasmic reticulum] | several | - | ACSL5 | -
(arm) | (6Z,9Z,12Z,15Z,18Z)-TPA + ATP + CoA -> pmet_HMR_3000 | endoplasmic reticulum | - | ACSL4 or ACSL3 or ACSL1 or ACSL5 | -
(No1) | 0.0095785 prot_O60488 [extracellular] + pmet_HMR_3000 [endoplasmic reticulum] -> (6Z,9Z,12Z,15Z,18Z)-tetracosapentaenoyl-CoA [endoplasmic reticulum] + AMP [endoplasmic reticulum] + PPi [endoplasmic reticulum] | several | - | ACSL4 | -
(reversible) (arm) | (6Z,9Z,12Z,15Z,18Z)-tetracosapentaenoyl-CoA + AMP + PPi -> pmet_HMR_3000_REV | endoplasmic reticulum | - | ACSL4 or ACSL3 or ACSL1 or ACSL5 | -
(reversible) (No1) | 0.00023148 prot_O60488 [extracellular] + pmet_HMR_3000_REV [endoplasmic reticulum] -> (6Z,9Z,12Z,15Z,18Z)-TPA [endoplasmic reticulum] + ATP [endoplasmic reticulum] + CoA [endoplasmic reticulum] | several | - | ACSL4 | -
(reversible) (No2) | 0.00023148 prot_O95573 [extracellular] + pmet_HMR_3000_REV [endoplasmic reticulum] -> (6Z,9Z,12Z,15Z,18Z)-TPA [endoplasmic reticulum] + ATP [endoplasmic reticulum] + CoA [endoplasmic reticulum] | several | - | ACSL3 | -
(reversible) (No3) | 0.00023148 prot_P33121 [extracellular] + pmet_HMR_3000_REV [endoplasmic reticulum] -> (6Z,9Z,12Z,15Z,18Z)-TPA [endoplasmic reticulum] + ATP [endoplasmic reticulum] + CoA [endoplasmic reticulum] | several | - | ACSL1 | -
(reversible) (No4) | 0.00023148 prot_Q9ULC5 [extracellular] + pmet_HMR_3000_REV [endoplasmic reticulum] -> (6Z,9Z,12Z,15Z,18Z)-TPA [endoplasmic reticulum] + ATP [endoplasmic reticulum] + CoA [endoplasmic reticulum] | several | - | ACSL5 | -
(No2) | 0.0095785 prot_O95573 [extracellular] + pmet_HMR_3000 [endoplasmic reticulum] -> (6Z,9Z,12Z,15Z,18Z)-tetracosapentaenoyl-CoA [endoplasmic reticulum] + AMP [endoplasmic reticulum] + PPi [endoplasmic reticulum] | several | - | ACSL3 | -
(No3) | 0.0095785 prot_P33121 [extracellular] + pmet_HMR_3000 [endoplasmic reticulum] -> (6Z,9Z,12Z,15Z,18Z)-tetracosapentaenoyl-CoA [endoplasmic reticulum] + AMP [endoplasmic reticulum] + PPi [endoplasmic reticulum] | several | - | ACSL1 | -
(No4) | 0.0095785 prot_Q9ULC5 [extracellular] + pmet_HMR_3000 [endoplasmic reticulum] -> (6Z,9Z,12Z,15Z,18Z)-tetracosapentaenoyl-CoA [endoplasmic reticulum] + AMP [endoplasmic reticulum] + PPi [endoplasmic reticulum] | several | - | ACSL5 | -
(arm) | (4Z,7Z,10Z,13Z,16Z)-DPA + ATP + CoA -> pmet_HMR_3001 | endoplasmic reticulum | - | ACSL4 or ACSL3 or ACSL1 or ACSL5 | -
(No1) | 0.0095785 prot_O60488 [extracellular] + pmet_HMR_3001 [endoplasmic reticulum] -> (4Z,7Z,10Z,13Z,16Z)-docosapentaenoyl-CoA [endoplasmic reticulum] + AMP [endoplasmic reticulum] + PPi [endoplasmic reticulum] | several | - | ACSL4 | -
(reversible) (arm) | (4Z,7Z,10Z,13Z,16Z)-docosapentaenoyl-CoA + AMP + PPi -> pmet_HMR_3001_REV | endoplasmic reticulum | - | ACSL4 or ACSL3 or ACSL1 or ACSL5 | -
(reversible) (No1) | 0.00023148 prot_O60488 [extracellular] + pmet_HMR_3001_REV [endoplasmic reticulum] -> (4Z,7Z,10Z,13Z,16Z)-DPA [endoplasmic reticulum] + ATP [endoplasmic reticulum] + CoA [endoplasmic reticulum] | several | - | ACSL4 | -
(reversible) (No2) | 0.00023148 prot_O95573 [extracellular] + pmet_HMR_3001_REV [endoplasmic reticulum] -> (4Z,7Z,10Z,13Z,16Z)-DPA [endoplasmic reticulum] + ATP [endoplasmic reticulum] + CoA [endoplasmic reticulum] | several | - | ACSL3 | -
(reversible) (No3) | 0.00023148 prot_P33121 [extracellular] + pmet_HMR_3001_REV [endoplasmic reticulum] -> (4Z,7Z,10Z,13Z,16Z)-DPA [endoplasmic reticulum] + ATP [endoplasmic reticulum] + CoA [endoplasmic reticulum] | several | - | ACSL1 | -
(reversible) (No4) | 0.00023148 prot_Q9ULC5 [extracellular] + pmet_HMR_3001_REV [endoplasmic reticulum] -> (4Z,7Z,10Z,13Z,16Z)-DPA [endoplasmic reticulum] + ATP [endoplasmic reticulum] + CoA [endoplasmic reticulum] | several | - | ACSL5 | -
(No2) | 0.0095785 prot_O95573 [extracellular] + pmet_HMR_3001 [endoplasmic reticulum] -> (4Z,7Z,10Z,13Z,16Z)-docosapentaenoyl-CoA [endoplasmic reticulum] + AMP [endoplasmic reticulum] + PPi [endoplasmic reticulum] | several | - | ACSL3 | -
(No3) | 0.0095785 prot_P33121 [extracellular] + pmet_HMR_3001 [endoplasmic reticulum] -> (4Z,7Z,10Z,13Z,16Z)-docosapentaenoyl-CoA [endoplasmic reticulum] + AMP [endoplasmic reticulum] + PPi [endoplasmic reticulum] | several | - | ACSL1 | -
(No4) | 0.0095785 prot_Q9ULC5 [extracellular] + pmet_HMR_3001 [endoplasmic reticulum] -> (4Z,7Z,10Z,13Z,16Z)-docosapentaenoyl-CoA [endoplasmic reticulum] + AMP [endoplasmic reticulum] + PPi [endoplasmic reticulum] | several | - | ACSL5 | -
(arm) | (11Z,14Z)-eicosadienoic acid + ATP + CoA -> pmet_HMR_3002 | endoplasmic reticulum | - | ACSL4 or ACSL3 or ACSL1 or ACSL5 | -
(No1) | 0.0095785 prot_O60488 [extracellular] + pmet_HMR_3002 [endoplasmic reticulum] -> (11Z,14Z)-eicosadienoyl-CoA [endoplasmic reticulum] + AMP [endoplasmic reticulum] + PPi [endoplasmic reticulum] | several | - | ACSL4 | -
(reversible) (arm) | (11Z,14Z)-eicosadienoyl-CoA + AMP + PPi -> pmet_HMR_3002_REV | endoplasmic reticulum | - | ACSL4 or ACSL3 or ACSL1 or ACSL5 | -
(reversible) (No1) | 0.00023148 prot_O60488 [extracellular] + pmet_HMR_3002_REV [endoplasmic reticulum] -> (11Z,14Z)-eicosadienoic acid [endoplasmic reticulum] + ATP [endoplasmic reticulum] + CoA [endoplasmic reticulum] | several | - | ACSL4 | -
(reversible) (No2) | 0.00023148 prot_O95573 [extracellular] + pmet_HMR_3002_REV [endoplasmic reticulum] -> (11Z,14Z)-eicosadienoic acid [endoplasmic reticulum] + ATP [endoplasmic reticulum] + CoA [endoplasmic reticulum] | several | - | ACSL3 | -
(reversible) (No3) | 0.00023148 prot_P33121 [extracellular] + pmet_HMR_3002_REV [endoplasmic reticulum] -> (11Z,14Z)-eicosadienoic acid [endoplasmic reticulum] + ATP [endoplasmic reticulum] + CoA [endoplasmic reticulum] | several | - | ACSL1 | -
(reversible) (No4) | 0.00023148 prot_Q9ULC5 [extracellular] + pmet_HMR_3002_REV [endoplasmic reticulum] -> (11Z,14Z)-eicosadienoic acid [endoplasmic reticulum] + ATP [endoplasmic reticulum] + CoA [endoplasmic reticulum] | several | - | ACSL5 | -
(No2) | 0.0095785 prot_O95573 [extracellular] + pmet_HMR_3002 [endoplasmic reticulum] -> (11Z,14Z)-eicosadienoyl-CoA [endoplasmic reticulum] + AMP [endoplasmic reticulum] + PPi [endoplasmic reticulum] | several | - | ACSL3 | -
(No3) | 0.0095785 prot_P33121 [extracellular] + pmet_HMR_3002 [endoplasmic reticulum] -> (11Z,14Z)-eicosadienoyl-CoA [endoplasmic reticulum] + AMP [endoplasmic reticulum] + PPi [endoplasmic reticulum] | several | - | ACSL1 | -
(No4) | 0.0095785 prot_Q9ULC5 [extracellular] + pmet_HMR_3002 [endoplasmic reticulum] -> (11Z,14Z)-eicosadienoyl-CoA [endoplasmic reticulum] + AMP [endoplasmic reticulum] + PPi [endoplasmic reticulum] | several | - | ACSL5 | -
(arm) | (13Z,16Z)-docosadienoic acid + ATP + CoA -> pmet_HMR_3003 | endoplasmic reticulum | - | ACSL4 or ACSL3 or ACSL1 or ACSL5 | -
(No1) | 0.0095785 prot_O60488 [extracellular] + pmet_HMR_3003 [endoplasmic reticulum] -> (13Z,16Z)-docosadienoyl-CoA [endoplasmic reticulum] + AMP [endoplasmic reticulum] + PPi [endoplasmic reticulum] | several | - | ACSL4 | -
(reversible) (arm) | (13Z,16Z)-docosadienoyl-CoA + AMP + PPi -> pmet_HMR_3003_REV | endoplasmic reticulum | - | ACSL4 or ACSL3 or ACSL1 or ACSL5 | -
(reversible) (No1) | 0.00023148 prot_O60488 [extracellular] + pmet_HMR_3003_REV [endoplasmic reticulum] -> (13Z,16Z)-docosadienoic acid [endoplasmic reticulum] + ATP [endoplasmic reticulum] + CoA [endoplasmic reticulum] | several | - | ACSL4 | -
(reversible) (No2) | 0.00023148 prot_O95573 [extracellular] + pmet_HMR_3003_REV [endoplasmic reticulum] -> (13Z,16Z)-docosadienoic acid [endoplasmic reticulum] + ATP [endoplasmic reticulum] + CoA [endoplasmic reticulum] | several | - | ACSL3 | -
(reversible) (No3) | 0.00023148 prot_P33121 [extracellular] + pmet_HMR_3003_REV [endoplasmic reticulum] -> (13Z,16Z)-docosadienoic acid [endoplasmic reticulum] + ATP [endoplasmic reticulum] + CoA [endoplasmic reticulum] | several | - | ACSL1 | -
(reversible) (No4) | 0.00023148 prot_Q9ULC5 [extracellular] + pmet_HMR_3003_REV [endoplasmic reticulum] -> (13Z,16Z)-docosadienoic acid [endoplasmic reticulum] + ATP [endoplasmic reticulum] + CoA [endoplasmic reticulum] | several | - | ACSL5 | -
(No2) | 0.0095785 prot_O95573 [extracellular] + pmet_HMR_3003 [endoplasmic reticulum] -> (13Z,16Z)-docosadienoyl-CoA [endoplasmic reticulum] + AMP [endoplasmic reticulum] + PPi [endoplasmic reticulum] | several | - | ACSL3 | -
(No3) | 0.0095785 prot_P33121 [extracellular] + pmet_HMR_3003 [endoplasmic reticulum] -> (13Z,16Z)-docosadienoyl-CoA [endoplasmic reticulum] + AMP [endoplasmic reticulum] + PPi [endoplasmic reticulum] | several | - | ACSL1 | -
(No4) | 0.0095785 prot_Q9ULC5 [extracellular] + pmet_HMR_3003 [endoplasmic reticulum] -> (13Z,16Z)-docosadienoyl-CoA [endoplasmic reticulum] + AMP [endoplasmic reticulum] + PPi [endoplasmic reticulum] | several | - | ACSL5 | -

Subsystem: Fatty acid activation (endoplasmic reticular)